Alternate Carbon;Glycolysis in Plasmodium falciparum 3D7
Subsystem of pfal_PDHapi_KO (Chenmengpin/computational-biology), a genome-scale metabolic model of Plasmodium falciparum 3D7. It holds 3 reactions and 2 genes.

1. Glucose-6-phosphateisomerase, EC 5.1.3.15, 5.3.1.9
   D-Glucose6-phosphate => beta-D-glucose6-phosphate  (cytosol)
   Genes: GPI [PF3D7_1436000]

2. Glucose-6-phosphateisomerase, EC 5.3.1.9
   beta-D-glucose6-phosphate <=> D-Fructose6-phosphate  (cytosol)
   Genes: GPI [PF3D7_1436000]

3. gluconokinase, EC 2.7.1.12
   ATP + D-Gluconate => 6-Phospho-D-gluconate + ADP + H+  (cytosol)
   Genes: PF3D7_1351600

Genes: GPI, PF3D7_1351600